One subsystem of AGORA2 Lactobacillus paracasei subsp paracasei Lpp225, a genome-scale metabolic model of Lactobacillus paracasei subsp paracasei Lpp225, version 2.01: 9 reactions and 17 genes.
Reactions are grouped by the subsystem they have in other AGORA2 strains.

1. ATP synthase (four protons for one ATP), EC 3.6.3.14
   ADP [cytoplasm] + 4 H+ [extracellular] + phosphate [cytoplasm] → ATP [cytoplasm] + H2O [cytoplasm] + 3 H+ [cytoplasm]
   Genes: LPP225_RS03300 and (WP_003564973.1 or LPP225_RS03310) and unknown gene and LPP225_RS03290 and LPP225_RS03295 and unknown genes and LPP225_RS03305 and unknown gene

2. cytochrome oxidase bd (ubiquinol-8: 2 protons), EC 1.10.3.14
   2 H+ [cytoplasm] + 0.5 O2 [cytoplasm] + Ubiquinol-8 [cytoplasm] → H2O [cytoplasm] + 2 H+ [extracellular] + Ubiquinone-8 [cytoplasm]
   Genes: 1256225.3.1138_17.peg or 1256225.3.1139_19.peg or 1256225.3.971.peg or 1256225.3.972_17.peg

3. Fe2 NAD oxidoreductase
   2 Fe2+ + H+ + NAD+ ⇌ 2 Fe3+ + NADH  (cytoplasm)
   Genes: LPP225_RS08345

4. flavin reductase (NAD), EC 1.5.1.36, 1.5.1.41
   H+ + NADH + Riboflavin → NAD+ + Reduced riboflavin  (cytoplasm)
   Genes: LPP225_RS04675

5. hydrogenase (ubiquinone-8: 2 protons), EC 1.12.99.6
   Hydrogen [cytoplasm] + 2 H+ [cytoplasm] + Ubiquinone-8 [cytoplasm] → 2 H+ [extracellular] + Ubiquinol-8 [cytoplasm]
   Genes: unknown genes and (WP_019911508.1 or LPP225_RS0113990 or WP_003571231.1 or LPP225_RS0114075) and unknown genes

6. NADH dehydrogenase (ubiquinone-8 ), EC 1.6.5.3
   H+ + NADH + Ubiquinone-8 → NAD+ + Ubiquinol-8  (cytoplasm)
   Genes: WP_003574052.1

7. NADH dehydrogenase (demethylmenaquinone-8 & 0 protons), EC 1.6.5.3
   2-Demethylmenaquinone 8 + H+ + NADH → 2-Demethylmenaquinol 8 + NAD+  (cytoplasm)
   Genes: WP_003574052.1

8. cytochrome oxidase bd (menaquinol-8: 2 protons), EC 1.10.3.12
   2 H+ [cytoplasm] + Menaquinol 8 [cytoplasm] + 0.5 O2 [cytoplasm] → H2O [cytoplasm] + 2 H+ [extracellular] + Menaquinone 8 [cytoplasm]
   Genes: 1256225.3.1138_17.peg or 1256225.3.1139_19.peg or 1256225.3.971.peg or 1256225.3.972_17.peg

9. NADH dehydrogenase (menaquinone-8 & 0 protons), EC 1.6.5.3
   H+ + Menaquinone 8 + NADH → Menaquinol 8 + NAD+  (cytoplasm)
   Genes: WP_003574052.1

Subsystem: Respiration